One subsystem of AGORA2 Streptococcus agalactiae GB00919, a genome-scale metabolic model of Streptococcus agalactiae GB00919, version 2.01: 4 reactions and 3 genes.

- Dimethylallyl diphosphate + Isopentenyl diphosphate -> Geranyl diphosphate + Diphosphate in the cytosol. Dimethylallyltranstransferase (EC 2.5.1.1), encoded by unknown genes and SAG0358_RS0106190 and unknown gene.
- Geranyl diphosphate + Isopentenyl diphosphate -> Farnesyl diphosphate + Diphosphate in the cytosol. Geranyltranstransferase (EC 2.5.1.10), encoded by (unknown gene and SAG0358_RS0106190 and unknown genes or SAG0358_RS0106190.
- Farnesyl diphosphate + Isopentenyl diphosphate -> 2-trans,6-trans,10-trans-geranylgeranyl diphosphate(3-) + Diphosphate in the cytosol. Farnesyltranstransferase (EC 2.5.1.29), encoded by SAG0358_RS0109775.
- Farnesyl diphosphate + Isopentenyl diphosphate -> Diphosphate + trans,trans,cis-Geranylgeranyl diphosphate in the cytosol. Farnesyltranstransferase (Trans, Trans, Cis-Geranylgeranyl Diphosphate-Generating) (EC 2.5.1.-), encoded by SAG0358_RS0104020.

Subsystem: Cholesterol metabolism